Pathway: Degradation of aromatic compounds - Methanofollis formosanus
KEGG pathway mfk01220
Organism: Methanofollis formosanus (Prokaryotes > Archaea > Methanobacteriota > Methanofollis)
The steps and any description are KEGG's general ones. This genome's genes are matched to them by orthology.
Only part of this genome's gene assignments is listed here.
Class: Pathway map

Reactions
- Phenol => 4-Hydroxybenzoate. 4-Hydroxybenzoate <=> Phenol + CO2 (R01238, EC 4.1.1.61). Catalysed by flavin prenyltransferase: E2N92_06900.
- 1-Hydroxymethylnaphthalene => 1-Naphthaldehyde. 1-Hydroxymethylnaphthalene + NAD+ <=> 1-Naphthaldehyde + NADH + H+ (R06917, EC 1.1.1.1). Catalysed by alcohol dehydrogenase: E2N92_08740, E2N92_08775.
- (2-Naphthyl)methanol => 2-Naphthaldehyde. (2-Naphthyl)methanol + NAD+ <=> 2-Naphthaldehyde + NADH + H+ (R06927, EC 1.1.1.1). Catalysed by alcohol dehydrogenase: E2N92_08740, E2N92_08775.
